Arginine and proline metabolism in Levilactobacillus senmaizukei DSM 21775 = NBRC 103853
Subsystem of Lactobacillus senmaizukei DSM 21775 = NBRC 103853 (Tjmoutinho/Lactobacillus), a genome-scale metabolic model of Levilactobacillus senmaizukei DSM 21775 = NBRC 103853. It holds 6 reactions and 4 genes.
The model file names no subsystems; reactions are grouped by the subsystem or pathway that their identifiers have in BiGG, VMH, KEGG or MetaCyc, so a group may be only a fragment of its pathway.

- L-Glutamate5-semialdehyde -> H2O + H+ + 1-Pyrroline-5-carboxylate in the cytosol. L-glutamate 5-semialdehyde dehydratase (spontaneous), no gene assigned.
- NADP + L-Proline <-> NADPH + 2 H+ + 1-Pyrroline-5-carboxylate in the cytosol. L-Proline:NADP+ 5-oxidoreductase (EC 1.5.1.2), encoded by 1423803_._4_._peg_._1682.
- NAD + L-Proline <-> NADH + 2 H+ + 1-Pyrroline-5-carboxylate in the cytosol. L-Proline:NAD+ 5-oxidoreductase (EC 1.5.1.2), encoded by 1423803_._4_._peg_._1682.
- Carbamoylphosphate + N-Acetylornithine -> Phosphate + H+ + N-Acetyl-L-citrulline in the cytosol. carbamoyl-phosphate:N2-acetyl-L-ornithine carbamoyltransferase (EC 2.1.3.9), encoded by 1423803_._4_._peg_._344.
- H2O + 4-Guanidinobutanoate <-> Urea + GABA in the cytosol. 4-Guanidinobutanoate amidinohydrolase (EC 3.5.3.7), encoded by 1423803_._4_._peg_._62.
- L-Arginine + GABA <-> Ornithine + 4-Guanidinobutanoate in the cytosol. L-Arginine:4-aminobutanoate amidinotransferase (EC 2.1.4.1), encoded by 1423803_._4_._peg_._1388.

Genes: 1423803_._4_._peg_._62, 1423803_._4_._peg_._1682, 1423803_._4_._peg_._344, 1423803_._4_._peg_._1388